Exchange and demand reactions in an organism or community that the file does not name
Subsystem of AalgeraePRA339 (maureencarey/paradigm), a genome-scale metabolic model of an organism or community that the file does not name. It holds 151 reactions.

Boundary reactions, cytosol, both ways: lipid.

Boundary reactions, extracellular space, both ways: L-Arabinose; L-Aspartate; Cu+; Copper; Dodecanoate (n-C12:0); Phosphoethanolamine KDO(2)-lipid (A); Iron (Fe3+); Gamma-butyrobetaine; GDP; Glycerol 3-phosphate; Isethionic acid; Potassium; Maltotriose; Maltotetraose; Sodium; (O16 antigen)x4 core oligosaccharide lipid A; Protoheme C34H30FeN4O4; Putrescine; Taurine C2H7NO3S; Tetradecanoate (n-C14:0); Zinc; H+; Butyrate (n-C4:0); Citrate; Cold adapted KDO(2)-lipid (A); Core oligosaccharide lipid A diphosphate; L-Carnitine; Reduced glutathione; L-Histidine; L-Lysine; Maltohexaose; Maltopentaose; Magnesium; Manganese; Molybdate; Octadecenoate (n-C18:1); Ornithine; Phosphate; Sulfate; Trehalose; KDO(2)-lipid IV(A); H2O; Ergosterol; Hexadecanoate (n-C16:0); Hexadecenoate (n-C16:1); Octadecanoate (n-C18:0); L-Glutamate; Maltose; L-Proline; D-Ribose; Sulfite; Zymosterol; D-Fructose; D-Glucose; Spermidine; Choline sulfate; D-Xylose; Thiosulfate; Calcium; L-Arginine; D-Galactose; D-Methionine; Pentanoate; Fe2+; Isobutyrate; Cys Gly; L-Glutamine; Glycine betaine; D-Mannose; GMP; Nickel; Phosphatidylethanolamine (18:0/18:2(9Z,12Z)); Phosphatidylethanolamine (18:1(11Z)/18:2(9Z,12Z)); Phosphatidylethanolamine (18:1(11Z)/18:3(5Z,9Z,12Z)); Phosphatidylethanolamine (18:1(9Z)/18:1(9Z)); Phosphatidylethanolamine (18:1(9Z)/18:4(5Z,9Z,12Z,15Z)); Phosphatidylglycerophosphate (1-(11Z)-octadecenoyl,2-hexadecanoyl, 18:1(11Z)/16:0); Crotonobetaine; ARSENOBETAINE C5H11AsO2; L-Methionine; Proline betaine; Decanoate (n-C10:0); Butanesulfonate; Choline; (enterobacterial common antigen)x4 core oligosaccharide lipid A; Hexanoate (n-C6:0); Core oligosaccharide lipid A; KDO(2)-lipid (A); Octanoate (n-C8:0); Tungstate; Fecosterol; Peptide; 1' Phosphoethanolamin lipidIVa; 3-Methylbutanoic acid; Chromate; 1-Phosphatidyl-D-myo-inositol (1-(9Z)-octadecenoyl,2-hexadecanoyl, 18:1(9Z)/16:0); Phosphatidylethanolamine (18:0/18:1(9Z)); Phosphatidylethanolamine (18:1(9Z)/18:2(9Z,12Z)); Phosphatidylglycerol (1-(11Z)-octadecenoyl,2-hexadecanoyl, 18:1(11Z)/16:0); Phosphatidylglycerol (1-(9Z)-octadecenoyl,2-hexadecanoyl, 18:1(9Z)/16:0); Phosphatidylglycerophosphate (1-(9Z)-octadecenoyl,2-hexadecanoyl, 18:1(9Z)/16:0); Ectoine; L methionine R oxide; L Methionine S oxide; Tetradecenoate (n-C14:1); 4-Amino-4-deoxy-L-arabinose modified core oligosaccharide lipid A; Episterol; Co2+; Phosphatidylethanolamine (18:0/18:3(5Z,9Z,12Z)); Phosphatidylethanolamine (18:0/18:4(5Z,9Z,12Z,15Z)); Phosphatidylethanolamine (18:1(11Z)/18:1(9Z)); Phosphatidylethanolamine (18:1(11Z)/18:4(5Z,9Z,12Z,15Z)); Phosphatidylethanolamine (18:2(9Z,12Z)/18:3(5Z,9Z,12Z)); 1,4-alpha-D-glucan; Lanosterol; 1-Phosphatidyl-D-myo-inositol (1-(11Z)-octadecenoyl,2-hexadecanoyl, 18:1(11Z)/16:0); Phosphatidylethanolamine (18:1(9Z)/18:3(5Z,9Z,12Z)); Phosphatidylglycerol (ditetradec-7-enoyl, n-C14:1); Phosphatidylglycerol (dioctadecanoyl, n-C18:0); Phosphatidylglycerophosphate (ditetradecanoyl, n-C14:0); 1,2-ditetradec-7-enoyl-sn-glycerol 3-phosphate; Heptosyl-glucosyl-heptosyl-heptosyl-kdo2-lipidA; Heptosyl-glucosyl-heptosyl-heptosyl-kdo2-lipidA (glucosediamine); Periplasmic lipid A binding protein; 1' Phosphoethanolamin lipidIVa; Phosphatidylethanolamine (dihexadecanoyl, n-C16:0); Phosphatidylethanolamine (dihexadec-9enoyl, n-C16:1); Phosphatidylglycerol (didodecanoyl, n-C12:0); Phosphatidylglycerol (ditetradecanoyl, n-C14:0); Phosphatidylglycerol (dioctadec-11-enoyl, n-C18:1); Phosphatidylglycerophosphate (dihexadec-9-enoyl, n-C16:1); Phosphatidylglycerophosphate (dioctadecanoyl, n-C18:0); 1,2-dihexadec-9-enoyl-sn-glycerol 3-phosphate; Phosphatidylethanolamine (ditetradec-7-enoyl, n-C14:1); Phosphatidylglycerol (dihexadec-9-enoyl, n-C16:1); Phosphatidylglycerophosphate (dihexadecanoyl, n-C16:0); Phosphatidylglycerophosphate (dioctadec-11-enoyl, n-C18:1); 1,2-ditetradecanoyl-sn-glycerol 3-phosphate; 1,2-dihexadecanoyl-sn-glycerol 3-phosphate; Phosphatidylethanolamine (ditetradecanoyl, n-C14:0); Phosphatidylglycerol (dihexadecanoyl, n-C16:0); Phosphatidylglycerophosphate (didodecanoyl, n-C12:0); Phosphatidylglycerophosphate (ditetradec-7-enoyl, n-C14:1); 1,2-didodecanoyl-sn-glycerol 3-phosphate; 1,2-dioctadecanoyl-sn-glycerol 3-phosphate; 1,2-dioctadec-11-enoyl-sn-glycerol 3-phosphate; Phosphatidylethanolamine (didodecanoyl, n-C12:0); Phosphatidylethanolamine (dioctadecanoyl, n-C18:0); Phosphatidylethanolamine (dioctadec-11-enoyl, n-C18:1).

Boundary reactions, extracellular, both ways: protein.